Pathway: Phenylalanine, tyrosine and tryptophan biosynthesis - Listeria monocytogenes N53-1 (serotype 1/2a)
KEGG pathway lmob00400
Organism: Listeria monocytogenes N53-1 (serotype 1/2a) (Prokaryotes > Bacteria > Bacilli > Listeria)
Genes are placed on KEGG's reference pathway by orthology. The organism may not use every step.
Class: Metabolism > Amino acid metabolism

[Tryptophan biosynthesis, chorismate => tryptophan (module M00023, complete in this genome)]
(1) Chorismate => Anthranilate. Chorismate + Ammonia <=> Anthranilate + Pyruvate + H2O (R00985, EC 4.1.3.27). Catalysed by anthranilate synthase component I: BN419_1924; anthranilate synthase component II: BN419_1923. Alternatively: Chorismate + L-Glutamine <=> Anthranilate + Pyruvate + L-Glutamate (R00986, EC 4.1.3.27). Catalysed by anthranilate synthase component I: BN419_1924; anthranilate synthase component II: BN419_1923.
(2) Anthranilate <=> N-(5-Phospho-D-ribosyl)anthranilate. N-(5-Phospho-D-ribosyl)anthranilate + Diphosphate <=> Anthranilate + 5-Phospho-alpha-D-ribose 1-diphosphate (R01073, EC 2.4.2.18). Catalysed by anthranilate phosphoribosyltransferase: BN419_1922.
(3) N-(5-Phospho-D-ribosyl)anthranilate <=> 1-(2-Carboxyphenylamino)-1-deoxy-D-ribulose 5-phosphate (R03509, EC 5.3.1.24). Catalysed by phosphoribosylanthranilate isomerase: BN419_1920.
(4) 1-(2-Carboxyphenylamino)-1-deoxy-D-ribulose 5-phosphate <=> Indoleglycerol phosphate. 1-(2-Carboxyphenylamino)-1-deoxy-D-ribulose 5-phosphate <=> Indoleglycerol phosphate + CO2 + H2O (R03508, EC 4.1.1.48). Catalysed by indole-3-glycerol phosphate synthase: BN419_1921.
(5) Indoleglycerol phosphate <=> L-Tryptophan. L-Serine + Indoleglycerol phosphate <=> L-Tryptophan + D-Glyceraldehyde 3-phosphate + H2O (R02722, EC 4.2.1.20). Catalysed by tryptophan synthase alpha chain: BN419_1918; tryptophan synthase beta chain: BN419_1919.

[Shikimate pathway, phosphoenolpyruvate + erythrose-4P => chorismate (module M00022, partly present)]
(1) Phosphoenolpyruvate + D-Erythrose 4-phosphate => 2-Dehydro-3-deoxy-D-arabino-heptonate 7-phosphate. Phosphoenolpyruvate + D-Erythrose 4-phosphate + H2O <=> 2-Dehydro-3-deoxy-D-arabino-heptonate 7-phosphate + Orthophosphate (R01826, EC 2.5.1.54). Catalysed by 3-deoxy-7-phosphoheptulonate synthase: BN419_1879.
(2) 2-Dehydro-3-deoxy-D-arabino-heptonate 7-phosphate => 3-Dehydroquinate. 2-Dehydro-3-deoxy-D-arabino-heptonate 7-phosphate <=> 3-Dehydroquinate + Orthophosphate (R03083, EC 4.2.3.4). Catalysed by 3-dehydroquinate synthase: BN419_2315.
(3) 3-Dehydroquinate <=> 3-Dehydroshikimate. 3-Dehydroquinate <=> 3-Dehydroshikimate + H2O (R03084, EC 4.2.1.10). Catalysed by 3-dehydroquinate dehydratase I: BN419_0570.
(4) 3-Dehydroshikimate <=> Shikimate. Shikimate + NADP+ <=> 3-Dehydroshikimate + NADPH + H+ (R02413, EC 1.1.1.25, 1.1.1.282). Catalysed by shikimate dehydrogenase: BN419_1747; quinate/shikimate dehydrogenase: BN419_0569.
(5) Shikimate => Shikimate 3-phosphate. ATP + Shikimate <=> ADP + Shikimate 3-phosphate (R02412, EC 2.7.1.71). Catalysed by shikimate kinase: BN419_2101.
(6) Shikimate 3-phosphate <=> 5-O-(1-Carboxyvinyl)-3-phosphoshikimate. Reaction R03460. No gene is listed for this step.
(7) 5-O-(1-Carboxyvinyl)-3-phosphoshikimate => Chorismate. 5-O-(1-Carboxyvinyl)-3-phosphoshikimate <=> Chorismate + Orthophosphate (R01714, EC 4.2.3.5). Catalysed by chorismate synthase: BN419_2317.

[Phenylalanine biosynthesis, chorismate => phenylpyruvate => phenylalanine (module M00024, partly present)]
(1) Chorismate <=> Prephenate (R01715, EC 5.4.99.5). Catalysed by chorismate mutase: BN419_2314.
(2) Prephenate => Phenylpyruvate. Prephenate <=> Phenylpyruvate + H2O + CO2 (R01373, EC 4.2.1.51). Catalysed by prephenate dehydratase: BN419_1795.
(3) Phenylpyruvate <=> L-Phenylalanine. L-Phenylalanine + 2-Oxoglutarate <=> Phenylpyruvate + L-Glutamate (R00694, EC 2.6.1.1, 2.6.1.9). Catalysed by aspartate aminotransferase: BN419_2281; histidinol-phosphate aminotransferase: BN419_2313.

[Tyrosine biosynthesis, chorismate => HPP => tyrosine (module M00025, partly present)]
(1) Chorismate <=> Prephenate. Reaction R01715 (BN419_2314), as in step 1 of module M00024.
(2) Prephenate <=> 3-(4-Hydroxyphenyl)pyruvate. Prephenate + NAD+ <=> 3-(4-Hydroxyphenyl)pyruvate + CO2 + NADH + H+ (R01728, EC 1.3.1.12). Catalysed by prephenate dehydrogenase: BN419_2312, BN419_2311.
(3) 3-(4-Hydroxyphenyl)pyruvate <=> L-Tyrosine. L-Tyrosine + 2-Oxoglutarate <=> 3-(4-Hydroxyphenyl)pyruvate + L-Glutamate (R00734, EC 2.6.1.1, 2.6.1.9). Catalysed by aspartate aminotransferase: BN419_2281; histidinol-phosphate aminotransferase: BN419_2313.

[Further reactions]
  L-Arogenate => L-Phenylalanine. L-Arogenate <=> L-Phenylalanine + H2O + CO2 (R00691, EC 4.2.1.51). Catalysed by prephenate dehydratase: BN419_1795.
  Shikimate <=> 3-Dehydroshikimate. Shikimate + NAD+ <=> 3-Dehydroshikimate + NADH + H+ (R06847, EC 1.1.1.282). Catalysed by quinate/shikimate dehydrogenase: BN419_0569.
  Indoleglycerol phosphate <=> Indole. Indoleglycerol phosphate <=> Indole + D-Glyceraldehyde 3-phosphate (R02340, EC 4.2.1.20). Catalysed by tryptophan synthase alpha chain: BN419_1918; tryptophan synthase beta chain: BN419_1919.
  Indole => L-Tryptophan. L-Serine + Indole <=> L-Tryptophan + H2O (R00674, EC 4.2.1.20). Catalysed by tryptophan synthase alpha chain: BN419_1918; tryptophan synthase beta chain: BN419_1919.
  Quinate <=> 3-Dehydroquinate. Quinate + NAD+ <=> 3-Dehydroquinate + NADH + H+ (R01872, EC 1.1.1.282). Catalysed by quinate/shikimate dehydrogenase: BN419_0569.
  Quinate <=> 3-Dehydroquinate. Quinate + NADP+ <=> 3-Dehydroquinate + NADPH + H+ (R06846, EC 1.1.1.282). Catalysed by quinate/shikimate dehydrogenase: BN419_0569.

[Modules complete in this genome]
  Tryptophan biosynthesis, chorismate => tryptophan (M00023)
